One subsystem of Lactobacillus johnsonii strain UBA1153 (Tjmoutinho/Lactobacillus), a genome-scale metabolic model of Lactobacillus johnsonii: 5 reactions and 2 genes.
The model file names no subsystems; reactions are grouped by the subsystem or pathway that their identifiers have in BiGG, VMH, KEGG or MetaCyc, so a group may be only a fragment of its pathway.

1. D-erythrose 4-phosphate:NAD+ oxidoreductase, EC 1.2.1.72
   H2O + NAD + D-Erythrose4-phosphate => NADH + 2 H+ + 4-Phosphoerythronate  (cytosol)
   Genes: 33959_._344_._peg_._792

2. ATP:pyridoxal 5'-phosphotransferase, EC 2.7.1.35
   ATP + Pyridoxal <=> ADP + Pyridoxal phosphate + H+  (cytosol)
   Genes: 33959_._344_._peg_._1584

3. ATP:pyridoxine 5'-phosphotransferase, EC 2.7.1.-, 2.7.1.35
   ATP + Pyridoxol <=> ADP + H+ + Pyridoxine phosphate  (cytosol)
   Genes: 33959_._344_._peg_._1584

4. ATP:pyridoxal 5'-phosphotransferase, EC 2.7.1.35
   ATP + PM <=> ADP + H+ + Pyridoxamine phosphate  (cytosol)
   Genes: 33959_._344_._peg_._1584

5. Pyridoxal 5-phosphate synthase
   L-Glutamine + Glyceraldehyde3-phosphate + D-Ribulose5-phosphate => 3 H2O + Phosphate + Pyridoxal phosphate + L-Glutamate + H+  (cytosol)

Subsystem: Vitamin B6 metabolism